1163742.3 (emmamglass/PATHGENN): Purine metabolism
Organism: Helicobacter pylori PeCan18
64 reactions and 40 genes.
The model file names no subsystems; reactions are grouped by the subsystem or pathway that their identifiers have in BiGG, VMH, KEGG or MetaCyc, so a group may be only a fragment of its pathway.
Gene identifiers with a prefix, such as ahu:A6A40_03165, appear to be sequence matches in KEGG and can belong to other species.

reaction | equation | compartment | EC | gene rule | PMID
rxn33490_c: Sulfate Adenylyltransferase | APS + PPi -> Sulfate + ATP | cytosol | 2.7.7.4 | ahu:A6A40_03165 or pmob:HG718_01310 or ccoi:YSU_00810 or aol:S58_11700 or fla:SY85_11130 or bra:BRADO1063 | -
rxn27688_c: Adenylylsulfate Kinase | ATP + APS <-> 3-phosphoadenylylsulfate + ADP + H+ | cytosol | 2.7.1.25 | ahu:A6A40_03165 or pmob:HG718_01310 or aol:S58_11700 or bra:BRADO1063 | -
rxn31973_c: 5'-Nucleotidase | H2O + AMP -> Adenosine + Phosphate | cytosol | 3.1.3.5 | tnr:Thena_1171 or hca:HPPC18_04570 | -
rxn30188_c: Purine Nucleoside Phosphorylase | Phosphate + Adenosine <-> Adenine + Ribose 1-phosphate | cytosol | 2.4.2.1 | grl:LPB144_01320 or hca:HPPC18_05860 | -
rxn38024_c: ADENPRIBOSYLTRAN-RXN | Adenine + PRPP -> PPi + AMP + H+ | cytosol | 2.4.2.7, 2.4.2.8 | syf:Synpcc7942_2454 or hca:HPPC18_02745 | -
rxn01859_c: Deoxyadenosine:orthophosphate ribosyltransferase | Adenine + deoxyribose-1-phosphate -> Phosphate + Deoxyadenosine | cytosol | 2.4.2.1 | grl:LPB144_01320 or hca:HPPC18_05860 | -
rxn01358_c: Inosine:Phosphate Alpha-D-Ribosyltransferase | HYXN + Ribose 1-phosphate -> Phosphate + Inosine | cytosol | 2.4.2.1, 2.4.2.15 | grl:LPB144_01320 or hca:HPPC18_05860 | -
rxn30907_c: 5'-AMP nucleotidase | IMP + H2O <-> Inosine + Phosphate | cytosol | 3.1.3.5, 3.1.3.99 | tnr:Thena_1171 or hca:HPPC18_04570 | -
rxn33382_c: Xanthosine:Orthophosphate Ribosyltransferase | XAN + Ribose 1-phosphate -> Phosphate + Xanthosine | cytosol | 2.4.2.-, 2.4.2.1 | grl:LPB144_01320 or hca:HPPC18_05860 | -
rxn30189_c: Purine Nucleoside Phosphorylase | Guanine + Ribose 1-phosphate -> Phosphate + Guanosine | cytosol | 2.4.2.1, 2.4.2.15 | grl:LPB144_01320 or hca:HPPC18_05860 | -
rxn30908_c: 5'-AMP nucleotidase | GMP + H2O <-> Guanosine + Phosphate | cytosol | 3.1.3.5 | tnr:Thena_1171 or hca:HPPC18_04570 | -
rxn33474_c: 2'-Deoxyadenosine 5'-monophosphate phosphohydrolase | dAMP + H2O -> Deoxyadenosine + Phosphate | cytosol | 3.1.3.5 | tnr:Thena_1171 or hsd:SD1D_2073 or hca:HPPC18_04570 | -
rxn32473_c: Atp:Damp Phosphotransferase | ATP + H+ + dAMP <-> dADP + ADP | cytosol | 2.7.4.11, 2.7.4.3 | hca:HPPC18_02960 | -
rxn31847_c: Dadp Phosphotransferase | ATP + dADP <-> dATP + ADP | cytosol | 2.7.4.6 | hpa:HPAG1_0192 | -
rxn30428_c: 2'-Deoxyadenosine 5'-diphosphate:oxidized-thioredoxin | ADP + trdrd <-> H2O + dADP + trdox | cytosol | 1.17.4.1 | hca:HPPC18_03320 or hca:HPPC18_05395 | -
rxn30429_c: 2'-Deoxyguanosine 5'-diphosphate:oxidized-thioredoxin | GDP + trdrd <-> H2O + dGDP + trdox | cytosol | 1.17.4.1 | hca:HPPC18_03320 or hca:HPPC18_05395 | -
rxn33383_c: Dgdp Phosphotransferase | dGDP + ATP <-> dGTP + ADP | cytosol | 2.7.4.6 | hpa:HPAG1_0192 | -
rxn32974_c: 2'-Deoxyguanosine 5'-triphosphate diphosphohydrolase | H2O + dGTP -> PPi + 2 H+ + dGMP | cytosol | 3.6.1.-, 3.6.1.19 | hhm:BN341_17700 | -
rxn32378_c: 2'-Deoxyguanosine 5'-monophosphate phosphohydrolase | dGMP + H2O -> Deoxyguanosine + Phosphate | cytosol | 3.1.3.5 | tnr:Thena_1171 or hsd:SD1D_2073 or hca:HPPC18_04570 | -
rxn32939_c: Dgmp Phosphotransferase | ATP + H+ + dGMP <-> ADP + dGDP | cytosol | 2.7.4.12, 2.7.4.8 | hpj:jhp_0304 | -
rxn27685_c: Adenylokinase | ATP + AMP + H+ <-> 2 ADP | cytosol | 2.7.4.3 | hca:HPPC18_02960 | -
rxn35698_c: 6-N-(1,2-Dicarboxyethyl)Amp Amp-Lyase | SAICAR <-> Fumarate + AICAR | cytosol | 4.3.2.2 | hca:HPPC18_05515 | -
rxn27708_c: 6-N-(1,2-dicarboxyethyl)AMP AMP-lyase | Adenylosuccinate <-> AMP + Fumarate | cytosol | 4.3.2.2 | hca:HPPC18_05515 | -
rxn38233_c: 3.6.4.9-RXN | H2O + ATP -> ADP + Phosphate + H+ | cytosol | 3.6.1.15, 3.6.1.3, 3.6.1.5 | hca:HPPC18_01870 or sutk:FG381_02890 or mmet:MCMEM_1767 or hca:HPPC18_07085 | -
rxn33193_c: Gtp Diphosphokinase | ATP + GTP <-> Guanosine 5'-triphosphate,3'-diphosphate + AMP + 2 H+ | cytosol | 2.7.6.5 | hca:HPPC18_03835 | -
rxn33412_c: Guanosine-5'-Triphosphate,3'-Diphosphate Pyrophosphatase | H2O + Guanosine 5'-triphosphate,3'-diphosphate -> Phosphate + H+ + Guanosine 3',5'-bis(diphosphate) | cytosol | 3.6.1.11, 3.6.1.40 | hca:HPPC18_01390 | -
rxn33062_c: Guanosine-3',5'-bis(diphosphate) 3'-pyrophosphohydrolase | Guanosine 3',5'-bis(diphosphate) + H2O -> GDP + PPi | cytosol | 3.1.7.2 | hca:HPPC18_03835 | -
rxn19141_c: Allantoinase | (S)-(+)-allantoin + H2O -> Allantoate + H+ | cytosol | 3.5.2.5 | elq:Ga0102493_11601 | -
rxn33365_c: Xmp:Pyrophosphate Phosphoribosyltransferase | XAN + PRPP -> PPi + H+ + XMP | cytosol | 2.4.2.22, 2.4.2.8 | hca:HPPC18_03610 | -
rxn33762_c: Xanthosine 5'-Phosphate Phosphohydrolase | XMP + H2O -> Xanthosine + Phosphate | cytosol | 3.1.3.5 | tnr:Thena_1171 or hca:HPPC18_04570 | -
rxn27944_c: IMP dehydrogenase | H2O + NAD + IMP <-> NADH + H+ + XMP | cytosol | 1.1.1.205 | hca:HPPC18_04095 | -
rxn27919_c: Gmp Synthetase | ATP + NH3 + XMP -> PPi + AMP + 3 H+ + GMP | cytosol | 6.3.4.1, 6.3.5.2 | hca:HPPC18_05160 | -
rxn00837_c: Inosine-5'-Phosphate:Nadp+ Oxidoreductase (Aminating) | NADPH + 2 H+ + GMP -> NADP + NH3 + IMP | cytosol | 1.6.6.8, 1.7.1.7 | hca:HPPC18_04210 | -
rxn27686_c: ADENYLOSUCCINATE-SYNTHASE-RXN | GTP + L-Aspartate + IMP -> Phosphate + GDP + 2 H+ + Adenylosuccinate | cytosol | 6.3.4.4 | hca:HPPC18_01275 | -
rxn32176_c: Guanylate Kinase | ATP + H+ + GMP <-> ADP + GDP | cytosol | 2.7.4.8 | hpj:jhp_0304 | -
rxn38134_c: GMP synthase | H2O + ATP + L-Glutamine + XMP -> PPi + AMP + L-Glutamate + 3 H+ + GMP | cytosol | 6.3.5.2 | hca:HPPC18_05160 | -
rxn32386_c: Diphosphate 5-Phospho-Alpha-D-Ribosyltransferase | PRPP + Guanine -> PPi + H+ + GMP | cytosol | 2.4.2.22, 2.4.2.7, 2.4.2.8 | hca:HPPC18_03610 or syf:Synpcc7942_2454 or hca:HPPC18_02745 | -
rxn35431_c: APS:ATP adenylyltransferase | ATP + APS -> AppppA + Sulfate + H+ | cytosol | 2.7.7.53 | heq:HPF32_0707 or trl:A3L10_05800 | -
rxn35428_c: ADP:ATP adenylyltransferase | ATP + ADP -> Phosphate + H+ + AppppA | cytosol | 2.7.7.53 | heq:HPF32_0707 or trl:A3L10_05800 | -
rxn03039_c: 1-(5'-Phosphoribosyl)-5-Amino-4-Imidazolecarboxamide:Pyrophosphate Phosphoribosyltransferase | 5-Amino-4-imidazolecarboxyamide + PRPP -> AICAR + PPi + H+ | cytosol | 2.4.2.7 | syf:Synpcc7942_2454 or hca:HPPC18_02745 | -
rxn33573_c: ATP:IDP phosphotransferase | IDP + ATP <-> ITP + ADP | cytosol | 2.7.4.6 | hpa:HPAG1_0192 | -
rxn32148_c: Inosine 5'-triphosphate pyrophosphohydrolase | H2O + ITP -> PPi + 2 H+ + IMP | cytosol | 3.6.1.-, 3.6.1.19, 3.6.1.8 | hhm:BN341_17700 | -
rxn14393_c: ATP:ADP phosphatransferase | -> | several | - | hpa:HPAG1_0192 | - Closed in the default model.
rxn33024_c: Gdp Phosphotransferase | ATP + GDP <-> ADP + GTP | cytosol | 2.7.4.6 | hpa:HPAG1_0192 | -
rxn02517_c: Atp:Didp Phosphotransferase | dIDP + ATP <-> dITP + ADP | cytosol | 2.7.4.6 | hpa:HPAG1_0192 | -
rxn02518_c: 2'-Deoxyinosine-5'-triphosphate pyrophosphohydrolase | H2O + dITP -> dIMP + PPi + 2 H+ | cytosol | 3.6.1.-, 3.6.1.19 | hhm:BN341_17700 | -
rxn01446_c: Deoxyguanosine:orthophosphate ribosyltransferase | deoxyribose-1-phosphate + Guanine -> Phosphate + Deoxyguanosine | cytosol | 2.4.2.1, 2.4.2.4 | grl:LPB144_01320 or hca:HPPC18_05860 | -
rxn01985_c: Deoxyinosine:orthophosphate ribosyltransferase | HYXN + deoxyribose-1-phosphate -> Deoxyinosine + Phosphate | cytosol | 2.4.2.1, 2.4.2.4 | grl:LPB144_01320 or hca:HPPC18_05860 | -
rxn28560_c: Adp-Ribose Pyrophosphatase | ADPribose + H2O -> AMP + 2 H+ + ribose-5-phosphate | cytosol | 3.6.1.-, 3.6.1.13, 3.6.1.21 | noj:EJ995_08015 | -
rxn35429_c: Adenylate Cyclase, Nucleus | ATP -> PPi + H+ + cAMP | cytosol | 4.6.1.1 | oni:Osc7112_4342 or lep:Lepto7376_4199 | -
rxn35432_c: Adenosine 3',5'-Phosphate 5'-Nucleotidohydrolase, Nucleus | cAMP + H2O -> AMP + H+ | cytosol | 3.1.4.17, 3.1.4.53 | nga:Ngar_c25140 | -
rxn35443_c: Guanylate Cyclase, Nucleus | GTP -> cGMP + PPi + H+ | cytosol | 4.6.1.1, 4.6.1.2 | oni:Osc7112_4342 or lep:Lepto7376_4199 | -
rxn01962_c: XTP pyrophosphohydrolase | XTP + H2O -> PPi + 2 H+ + XMP | cytosol | 3.6.1.-, 3.6.1.19, 3.6.1.66 | hhm:BN341_17700 | -
rxn33568_c: GTP diphosphohydrolase (diphosphate-forming) | H2O + GTP -> PPi + 2 H+ + GMP | cytosol | 3.6.1.19, 3.6.1.8 | hhm:BN341_17700 | -
rxn19339_c: 2',3'-Cyclic GMP 3'-nucleotidohydrolase | 2',3'-Cyclic GMP + H2O <-> Gp + H+ | cytosol | 3.1.4.16 | hca:HPPC18_00540 | -
rxn17765_c: 3'-nucleotidase (GMP) | H2O + Gp -> Phosphate + Guanosine | cytosol | 3.1.3.6 | hca:HPPC18_00540 | -
rxn19338_c: 2',3'-Cyclic AMP 3'-nucleotidohydrolase | 2',3'-Cyclic AMP + H2O <-> 3'-AMP + H+ | cytosol | 3.1.4.16 | hca:HPPC18_00540 | -
rxn17763_c: 3'-Adenosine monophosphate phosphohydrolase | H2O + 3'-AMP -> Phosphate + Adenosine | cytosol | 3.1.3.6 | hca:HPPC18_00540 | -
rxn00101_c: Urea amidohydrolase | Urea + H2O + 2 H+ -> CO2 + 2 NH3 | cytosol | 3.5.1.5 | - | -
rxn15112_c: Ribose-5-phosphate:ammonia ligase (ADP-forming) | ATP + NH3 + alpha-D-Ribose 5-phosphate -> ADP + Phosphate + H+ + 5-Phosphoribosylamine | cytosol | 6.3.4.7 | - | -
rxn27916_c: Phosphoribosylglycinamide Synthetase | 5-Phosphoribosylamine + ATP + Glycine -> GAR + ADP + Phosphate + H+ | cytosol | 6.3.4.13 | hca:HPPC18_06060 | -
rxn03004_c: 10-Formyltetrahydrofolate:5'-Phosphoribosylglycinamide Formyltransferase | 10-Formyltetrahydrofolate + GAR -> N-Formyl-GAR + H+ + Tetrahydrofolate | cytosol | 2.1.2.2 | - | -
rxn03084_c: 5'-Phosphoribosylformylglycinamide:L-Glutamine Amido-Ligase (Adp-Forming) | N-Formyl-GAR + H2O + ATP + L-Glutamine -> 5'-Phosphoribosylformylglycinamidine + ADP + Phosphate + L-Glutamate + H+ | cytosol | 6.3.5.3 | - | -
rxn02937_c: 2-(Formamido)-N1-(5-Phosphoribosyl)Acetamidine Cyclo-Ligase (Adp-Forming) | 5'-Phosphoribosylformylglycinamidine + ATP -> ADP + Phosphate + H+ + AIR | cytosol | 6.3.3.1 | - | -